Heme synthesis in Enterococcus faecalis CH116
Subsystem of AGORA2 Enterococcus faecalis CH116, a genome-scale metabolic model of Enterococcus faecalis CH116, version 2.01. It holds 7 reactions and 2 genes.

reaction | equation | compartment | EC | gene rule | PMID
Ferrochelatase, Cytosol | Fe2+ + Protoporphyrin -> 2 H+ + Protoheme | cytosol | - | UMC_RS13280 | -
glutamate-1-semialdehyde aminotransferase | L-Glutamate 1-semialdehyde <-> 5-Amino-4-oxopentanoate | cytosol | 5.4.3.8 | - | -
Porphobilinogen Synthase | 2 5-Amino-4-oxopentanoate -> 2 H2O + H+ + Porphobilinogen | cytosol | 4.2.1.24 | - | -
Hydroxymethylbilane Synthase | H2O + 4 Porphobilinogen -> Hydroxymethylbilane + 4 Ammonium | cytosol | 2.5.1.61, 4.3.1.8 | - | -
Uroporphyrinogen-Iii Synthase | Hydroxymethylbilane -> H2O + Uroporphyrinogen III | cytosol | 4.2.1.75 | - | -
Uroporphyrinogen Decarboxylase (Uroporphyrinogen Iii) | 4 H+ + Uroporphyrinogen III -> 4 CO2 + Coproporphyrinogen III | cytosol | 4.1.1.37 | - | -
Coproporphyrinogen Oxidase (O2 Required) | Coproporphyrinogen III + 2 H+ + O2 -> 2 CO2 + 2 H2O + Protoporphyrinogen IX | cytosol | 1.3.3.3 | UMC_RS10445 | -